2-Acyl-sn-glycero-3-phosphoglycerol (N-C14:1) metabolism (SMP0685639)

Organism: Fusobacterium nucleatum
Category: Metabolite Pathway / Metabolic
Propagated by homology from SMP0653534

Summary:
The metabolism of 1-Acyl-sn-glycero-3-phosphoethanolamine compounds represents a tightly coordinated sequence of biosynthetic and degradative processes that connect lipid metabolism with central carbon pathways such as glycolysis. The pathway typically begins with the formation of glycerol 3-phosphate, generated through the NADPH-dependent reduction of dihydroxyacetone phosphate (DHAP) by glycerol-3-phosphate dehydrogenase, linking the lipid pathway to glycolytic intermediates. This glycerol 3-phosphate then serves as a foundational scaffold for phospholipid biosynthesis. In the first acylation step, glycerol-3-phosphate acyltransferase transfers an acyl group from a corresponding acyl-CoA (such as lauroyl-, myristoyl-, or palmitoyl-CoA) to the sn-1 position, producing a lysophosphatidic acid (LysoPA) species. A second acyl chain, typically unsaturated, is added at the sn-2 position by 1-acylglycerol-3-phosphate O-acyltransferase, forming a fully acylated phosphatidic acid (PA). This PA is then activated by CDP-diglyceride synthetase using cytidine triphosphate (CTP) to yield CDP-diacylglycerol (CDP-DG), a key intermediate in the biosynthesis of phospholipids. Through the action of phosphatidylserine synthase, L-serine is incorporated to form phosphatidylserine (PS), which is subsequently decarboxylated by phosphatidylserine decarboxylase to produce phosphatidylethanolamine (PE). This PE can then undergo N-acylation of its ethanolamine headgroup, catalyzed by phospholipase A1, which transfers an additional acyl group (often saturated) from an acyl-CoA to form 1-Acyl-sn-glycero-3-phosphoethanolamine (N-acyl-PE). At this point, the N-acyl-PE molecule may function as a membrane-associated signaling or structural lipid. However, it can also be routed back into central metabolism. Glycerophosphoryl diester phosphodiesterase hydrolyzes the compound to yield 1-acyl-sn-glycerol 3-phosphate, ethanolamine, and a proton. The liberated ethanolamine is further catabolized by ethanolamine ammonia-lyase, which converts it into acetaldehyde and ammonia. Acetaldehyde is then oxidized by acetaldehyde dehydrogenase in the presence of NAD⁺ and Coenzyme A to form acetyl-CoA, a core metabolic intermediate that feeds directly into the TCA cycle or glycolysis via the acetyl-CoA.